One subsystem of Lactobacillus amylovorus DSM 20531 (Tjmoutinho/Lactobacillus), a genome-scale metabolic model of Lactobacillus amylovorus DSM 20531: 9 reactions and 5 genes.
The model file names no subsystems; reactions are grouped by the subsystem or pathway that their identifiers have in BiGG, VMH, KEGG or MetaCyc, so a group may be only a fragment of its pathway.

1. N6-Acetyl-LL-2,6-diaminoheptanedioate amidohydrolase, EC 3.5.1.47
   H2O + N-acetyl-LL-2,6-diaminopimelate <=> Acetate + LL-2,6-Diaminopimelate  (cytosol)
   Genes: 1423723_._12_._peg_._2028

2. LL-2,6-Diaminoheptanedioate 2-epimerase, EC 5.1.1.7
   LL-2,6-Diaminopimelate <=> meso-2,6-Diaminopimelate  (cytosol)
   Genes: 1423723_._12_._peg_._2024

3. meso-2,6-diaminoheptanedioate carboxy-lyase (L-lysine-forming), EC 4.1.1.20
   H+ + meso-2,6-Diaminopimelate => CO2 + L-Lysine  (cytosol)
   Genes: 1423723_._12_._peg_._2026

4. UDP-N-acetylmuramoyl-L-alanyl-D-glutamate:(L)-meso-2,6-diaminoheptanedioate gamma-ligase (ADP-forming), EC 6.3.2.13
   ATP + meso-2,6-Diaminopimelate + UDP-N-acetylmuramoyl-L-alanyl-D-glutamate => ADP + Phosphate + H+ + UDP-N-acetylmuramoyl-L-alanyl-D-gamma-glutamyl-meso-2-6-diaminopimelate  (cytosol)

5. UDP-N-acetylmuramoyl-L-alanyl-D-glutamyl-meso-2,6-diaminoheptanedioate:D-alanyl-D-alanine ligase(ADP-forming), EC 6.3.2.10, 6.3.2.15
   ATP + Ala-Ala + UDP-N-acetylmuramoyl-L-alanyl-D-gamma-glutamyl-meso-2-6-diaminopimelate => ADP + Phosphate + H+ + UDP-N-acetylmuramoyl-L-alanyl-D-glutamyl-6-carboxy-L-lysyl-D-alanyl- D-alanine  (cytosol)

6. rxn03012, EC 3.5.99.-
   L-2-Amino-6-oxopimelate => H2O + H+ + tetrahydrodipicolinate  (cytosol)

7. Acetyl-CoA:L-2,3,4,5-tetrahydrodipicolinate N2-acetyltransferase, EC 2.3.1.89
   H2O + Acetyl-CoA + tetrahydrodipicolinate <=> CoA + L-2-Acetamido-6-oxopimelate  (cytosol)
   Genes: 1423723_._12_._peg_._2027

8. 2,3,4,5-Tetrahydrodipicolinate:NAD+ oxidoreductase, EC 1.3.1.26
   NAD + tetrahydrodipicolinate <=> NADH + H+ + Dihydrodipicolinate  (cytosol)
   Genes: 1423723_._12_._peg_._1214

9. 2,3,4,5-Tetrahydrodipicolinate:NADP+ oxidoreductase, EC 1.3.1.26
   NADP + tetrahydrodipicolinate <=> NADPH + H+ + Dihydrodipicolinate  (cytosol)
   Genes: 1423723_._12_._peg_._1214

Genes: 1423723_._12_._peg_._2027, 1423723_._12_._peg_._2024, 1423723_._12_._peg_._2028, 1423723_._12_._peg_._2026, 1423723_._12_._peg_._1214

Subsystem: Lysine biosynthesis